Pathway: Penicillin and cephalosporin biosynthesis - Xanthomonas oryzae pv. oryzae MAFF 311018
KEGG pathway xom00311
Organism: Xanthomonas oryzae pv. oryzae MAFF 311018 (Prokaryotes > Bacteria > other Gammaproteobacteria > Xanthomonas)
Genes are placed on KEGG's reference pathway by orthology. The organism may not use every step.
Class: Metabolism > Biosynthesis of other secondary metabolites

Reactions:
- Penicillin => 6-Aminopenicillanate. Penicillin + H2O <=> Carboxylate + 6-Aminopenicillanate (R02170, EC 3.5.1.11). Catalysed by penicillin G amidase: XOO1884.
- Penicillin => Penicilloic acid. Penicillin + H2O <=> Penicilloic acid (R06363, EC 3.5.2.6). Catalysed by beta-lactamase class A: XOO1261.
